One subsystem of LPL_AU2 (Devlin-Moyer/macaw), a genome-scale metabolic model of Lactiplantibacillus plantarum WCFS1: 4 reactions and 5 genes.

1. Fatty acid  CoA ligase  hexadecanoate, EC 6.2.1.3
   CoA + ATP C10H12N5O13P3 + Hexadecanoate (n-C16:0) <=> Palmitoyl-CoA (n-C16:0CoA) + Diphosphate + AMP C10H12N5O7P  (cytosol)
   Genes: (lp_0578) or (lp_0581) or (lp_2019)

2. Aminobutyraldehyde dehydrogenase, EC 1.2.1.-, 1.2.1.19, 1.2.1.3
   4-Aminobutanal + H2O + NAD+ => 2 H+ + 4-Aminobutanoate + NADH  (cytosol)
   Genes: (lp_0047) or (lp_3092)

3. Fatty acid  CoA ligase  octadecanoate, EC 6.2.1.3
   ATP C10H12N5O13P3 + CoA + Octadecanoate (n-C18:0) <=> AMP C10H12N5O7P + Diphosphate + Stearoyl-CoA (n-C18:0CoA)  (cytosol)
   Genes: (lp_0578) or (lp_0581) or (lp_2019)

4. D-Glyceraldehyde dehydrogenase, EC 1.2.1.3
   H2O + NAD+ + D-Glyceraldehyde <=> 2 H+ + NADH + (R)-Glycerate  (cytosol)
   Genes: (lp_0047) or (lp_3092)

Genes: lp_0578, lp_0581, lp_2019, lp_0047, lp_3092

Subsystem: map00071